Glyoxylate and dicarboxylate metabolism in an organism or community that the file does not name
Subsystem of Psychrobacter_sp_S10_bc08_testmultiplegenomes (TheMEMOLab/SalmonMicrobialGenomeAtlas_SMGA), a genome-scale metabolic model of an organism or community that the file does not name. It holds 7 reactions and 13 genes.

- Formate + NAD+ → CO2 + NADH in the cytosol. Formate Dehydrogenase (EC 1.2.1.2), encoded by Psychrobacter_sp._S10_bc08__testmultiplegenomes.RAST.CDS.2740.
- Oxidized ferredoxin + 2 L-glutamate ⇌ 2-Oxoglutarate + Reduced ferredoxin + L-glutamine in the cytosol. glu-L[c]:ferredoxin oxidoreductase (transaminating), encoded by Psychrobacter_sp._S10_bc08__testmultiplegenomes.RAST.CDS.1856.
- CoA + H+ + L-malate ⇌ Acetyl-CoA + glyoxylate + H2O in the cytosol. Glyoxylate synthase, reversible, encoded by Psychrobacter_sp._S10_bc08__testmultiplegenomes.RAST.CDS.1478.
- glyoxylate + H2O + NAD+ → 2 H+ + NADH + oxalate(2-) in the cytosol. Glyoxylate Oxidase, encoded by Psychrobacter_sp._S10_bc08__testmultiplegenomes.RAST.CDS.2067 or Psychrobacter_sp._S10_bc08__testmultiplegenomes.RAST.CDS.2300 or Psychrobacter_sp._S10_bc08__testmultiplegenomes.RAST.CDS.2610 or Psychrobacter_sp._S10_bc08__testmultiplegenomes.RAST.CDS.1520 or Psychrobacter_sp._S10_bc08__testmultiplegenomes.RAST.CDS.1956 or Psychrobacter_sp._S10_bc08__testmultiplegenomes.RAST.CDS.1955.
- 2-phosphonatoglycolate(3-) + H2O → glycolate + phosphate in the cytosol. Phosphoglycolate Phosphatase (EC 3.1.3.18), encoded by Psychrobacter_sp._S10_bc08__testmultiplegenomes.RAST.CDS.845 or Psychrobacter_sp._S10_bc08__testmultiplegenomes.RAST.CDS.657 or Psychrobacter_sp._S10_bc08__testmultiplegenomes.RAST.CDS.657 or Psychrobacter_sp._S10_bc08__testmultiplegenomes.RAST.CDS.473.
- 2-Hydroxy-3-oxopropanoate + H+ + NADH → D-glycerate + NAD+ in the cytosol. tartronate semialdehyde reductase irreversible, encoded by Psychrobacter_sp._S10_bc08__testmultiplegenomes.RAST.CDS.1630.
- 2-Hydroxy-3-oxopropanoate + H+ + NADPH ⇌ D-glycerate + NADP+ in the cytosol. tartronate semialdehyde reductase, NADP, encoded by Psychrobacter_sp._S10_bc08__testmultiplegenomes.RAST.CDS.1630.

Genes: Psychrobacter_sp._S10_bc08__testmultiplegenomes.RAST.CDS.2740, Psychrobacter_sp._S10_bc08__testmultiplegenomes.RAST.CDS.1856, Psychrobacter_sp._S10_bc08__testmultiplegenomes.RAST.CDS.2067, Psychrobacter_sp._S10_bc08__testmultiplegenomes.RAST.CDS.2300, Psychrobacter_sp._S10_bc08__testmultiplegenomes.RAST.CDS.2610, Psychrobacter_sp._S10_bc08__testmultiplegenomes.RAST.CDS.1520, Psychrobacter_sp._S10_bc08__testmultiplegenomes.RAST.CDS.1956, Psychrobacter_sp._S10_bc08__testmultiplegenomes.RAST.CDS.1955, Psychrobacter_sp._S10_bc08__testmultiplegenomes.RAST.CDS.1478, Psychrobacter_sp._S10_bc08__testmultiplegenomes.RAST.CDS.845, Psychrobacter_sp._S10_bc08__testmultiplegenomes.RAST.CDS.657, Psychrobacter_sp._S10_bc08__testmultiplegenomes.RAST.CDS.473, Psychrobacter_sp._S10_bc08__testmultiplegenomes.RAST.CDS.1630